# Cardiolipin Biosynthesis CL(a-13:0/a-13:0/i-20:0/24:0) (SMP0350398)

Organism: Homo sapiens
Category: Metabolite Pathway / Metabolic

## Description
Cardiolipin (CL) is an important component of the inner mitochondrial membrane where it constitutes about 20% of the total lipid composition. It is essential for the optimal function of numerous enzymes that are involved in mitochondrial energy metabolism (Wikipedia). Cardiolipin biosynthesis occurs mainly in the mitochondria, but there also exists an alternative synthesis route for CDP-diacylglycerol that takes place in the endoplasmic reticulum. This second route may supplement this pathway. All membrane-localized enzymes are coloured dark green in the image. First, dihydroxyacetone phosphate (or glycerone phosphate) from glycolysis is used by the cytosolic enzyme glycerol-3-phosphate dehydrogenase [NAD(+)] to synthesize sn-glycerol 3-phosphate. Second, the mitochondrial outer membrane enzyme glycerol-3-phosphate acyltransferase esterifies an acyl-group to the sn-1 position of sn-glycerol 3-phosphate to form 1-acyl-sn-glycerol 3-phosphate (lysophosphatidic acid or LPA). Third, the enzyme 1-acyl-sn-glycerol-3-phosphate acyltransferase converts LPA into phosphatidic acid (PA or 1,2-diacyl-sn-glycerol 3-phosphate) by esterifying an acyl-group to the sn-2 position of the glycerol backbone. PA is then transferred to the inner mitochondrial membrane to continue cardiolipin synthesis. Fourth, magnesium-dependent phosphatidate cytidylyltransferase catalyzes the conversion of PA into CDP-diacylglycerol. Fifth, CDP-diacylglycerol--glycerol-3-phosphate 3-phosphatidyltransferase synthesizes phosphatidylglycerophosphate (PGP). Sixth, phosphatidylglycerophosphatase and protein-tyrosine phosphatase dephosphorylates PGP to form phosphatidylglycerol (PG). Last, cardiolipin synthase catalyzes the synthesis of cardiolipin by transferring a phosphatidyl group from a second CDP-diacylglycerol to PG. It requires a divalent metal cation cofactor.

## Proteins
Glycerol-3-phosphate dehydrogenase [NAD(+)], cytoplasmic (GPD1, P21695); 1-Acyl-sn-glycerol-3-phosphate acyltransferase epsilon (AGPAT5, Q9NUQ2); Phosphatidate cytidylyltransferase 2 (CDS2, O95674); CDP-diacylglycerol--glycerol-3-phosphate 3-phosphatidyltransferase, mitochondrial (PGS1, Q32NB8); Phosphatidylglycerophosphatase and protein-tyrosine phosphatase 1 (PTPMT1, Q8WUK0); Cardiolipin synthase (CRLS1, Q9UJA2); Glycerol-3-phosphate acyltransferase

## Genes in the diagram
GPAM

## Metabolites
Anteisotridecanoyl-CoA; CDP-DG(a-13:0/a-13:0); Coenzyme A; Cytidine monophosphate; Cytidine triphosphate; Dihydroxyacetone phosphate; Glycerol 3-phosphate; Hydrogen Ion; LysoPA(a-13:0/0:0); NAD; NADH; PA(a-13:0/a-13:0); PG(16:0/16:0); PGP(a-13:0/a-13:0); Phosphate; Pyrophosphate; Water

## Reactions among these elements
1. Dihydroxyacetone phosphate + NADH => Glycerol 3-phosphate + NAD; catalysed by Glycerol-3-phosphate dehydrogenase [NAD(+)], cytoplasmic (GPD1)
2. Anteisotridecanoyl-CoA + Glycerol 3-phosphate => Coenzyme A + LysoPA(a-13:0/0:0); catalysed by Glycerol-3-phosphate acyltransferase (GPAM)
3. LysoPA(a-13:0/0:0) + Anteisotridecanoyl-CoA => PA(a-13:0/a-13:0) + Coenzyme A; catalysed by 1-Acyl-sn-glycerol-3-phosphate acyltransferase epsilon (AGPAT5)
4. Cytidine triphosphate + PA(a-13:0/a-13:0) => Pyrophosphate + CDP-DG(a-13:0/a-13:0); catalysed by Phosphatidate cytidylyltransferase 2 (CDS2)
5. CDP-DG(a-13:0/a-13:0) + Glycerol 3-phosphate => PGP(a-13:0/a-13:0) + Cytidine monophosphate; catalysed by CDP-diacylglycerol--glycerol-3-phosphate 3-phosphatidyltransferase, mitochondrial (PGS1)

## References
PMID 16678169, PMID 21173190, PMID 22409430, PMID 16460752, PMID 24549054, PMID 7772607, PMID 14702039, PMID 17974005